Gut microbiome atlas model msp_1049: Pyruvate metabolism
Organism: [Clostridium] sp. CAG:451 (metagenomic species pangenome msp_1049)
10 reactions.
The model file names no subsystems; reactions are grouped by the subsystem or pathway that their identifiers have in BiGG, VMH, KEGG or MetaCyc, so a group may be only a fragment of its pathway.

1. Pyruvaldehyde:NAD+ oxidoreductase (rxn00149), EC 1.2.1.22, 1.2.1.23
   H2O + NAD + 2-Oxopropanal -> NADH + Pyruvate + 2 H+  (cytosol)

2. Acetyl-CoA:formate C-acetyltransferase (rxn00157), EC 2.3.1.54
   CoA + Pyruvate -> Acetyl-CoA + Formate  (cytosol)

3. (S)-Malate:NADP+ oxidoreductase(oxaloacetate-decarboxylating) (rxn00159), EC 1.1.1.38, 1.1.1.39, 1.1.1.40, 4.1.1.3
   NAD + L-Malate <-> NADH + CO2 + Pyruvate  (cytosol)

4. (S)-Malate:NADP+ oxidoreductase(oxaloacetate-decarboxylating) (rxn00161), EC 1.1.1.38, 1.1.1.39, 1.1.1.40, 4.1.1.3
   NADP + L-Malate <-> NADPH + CO2 + Pyruvate  (cytosol)

5. ATP:pyruvate,orthophosphate phosphotransferase (rxn00151), EC 2.7.9.1
   PPi + AMP + Phosphoenolpyruvate -> ATP + Phosphate + Pyruvate + H+  (cytosol)

6. Oxaloacetate carboxy-lyase (rxn00162), EC 4.1.1.3
   Oxaloacetate + H+ -> CO2 + Pyruvate  (cytosol)

7. (S)-lactaldehyde:NAD+ oxidoreductase (rxn01053), EC 1.2.1.21, 1.2.1.22
   H2O + NAD + L-Lactaldehyde -> NADH + 2 H+ + L-Lactate  (cytosol)

8. S-(2-Hydroxyacyl)glutathione hydrolase (rxn01274), EC 3.1.2.6
   H2O + (R)-S-Lactoylglutathione -> GSH + H+ + D-Lactate  (cytosol)

9. (R)-Lactate:ferricytochrome-c 2-oxidoreductase (rxn00146), EC 1.1.2.4, 1.1.2.5
   2 Cytochrome c3+ + D-Lactate -> Pyruvate + 2 H+ + 2 Cytochrome c2+  (cytosol)

10. NTP:pyruvate O2-phosphotransferase (rxn01667), EC 2.7.1.40
   Phosphoenolpyruvate + NDP -> Pyruvate + NTP  (cytosol)